Cysteine Metabolism in an organism or community that the file does not name
Subsystem of SRR9206004.asm1 (Gibbons-Lab/2021_microbiome_course_data), a genome-scale metabolic model of an organism or community that the file does not name. It holds 16 reactions and 25 genes.
The model file names no subsystems; reactions are grouped by the subsystem or pathway that their identifiers have in BiGG, VMH, KEGG or MetaCyc, so a group may be only a fragment of its pathway.

reaction | equation | compartment | EC | gene rule | PMID
3SALATAi: 3-sulfino-alanine transaminase (irreversible) | 3-Sulfino-L-alanine + 2-Oxoglutarate + H+ <-> 3-Sulfinopyruvate + L-Glutamate | cytosol | 2.6.1.1 | k141_1_99 or k141_39_37 | -
AMPTASECG: Alanyl aminopeptidase (cys-gly) | Cys Gly + H2O -> L-Cysteine + Glycine | cytosol | 3.4.11.1, 3.4.11.2, 3.4.11.23, 3.4.13.-, 3.4.13.18 | k141_1_33 or k141_21_178 or k141_29_42 or k141_5_102 or (k141_12_662 and k141_47_177) | -
CYSDS: Cysteine Desulfhydrase | L-Cysteine + H2O -> Hydrogen sulfide + Ammonium + Pyruvate | cytosol | 4.4.1.1, 4.4.1.28, 4.4.1.8 | k141_12_263 or k141_31_114 or k141_39_261 | -
CYSS: Cysteine synthase | O-Acetyl-L-serine + Hydrogen sulfide -> Acetate + L-Cysteine + H+ | cytosol | 2.5.1.47, 2.5.1.65 | k141_36_19 or k141_39_261 or k141_7_38 | -
CYSTA: Cysteine transaminase | 2-Oxoglutarate + L-Cysteine -> L-Glutamate + Mercaptopyruvate | cytosol | 2.6.1.1, 2.6.1.3 | k141_1_99 or k141_39_37 | -
CYSS_2: Cysteine synthase | O-Acetyl-L-serine + Hydrogen sulfide -> Acetate + L-Cysteine + H+ | cytosol | 2.5.1.47, 2.5.1.65 | k141_7_38 | -
ASPA2 | 3-Sulfino-L-alanine + 2-Oxoglutarate + H+ -> 3-Sulfinopyruvate + L-Glutamate | cytosol | - | k141_1_99 | -
SADT2: Sulfate adenyltransferase | ATP + GTP + H2O + Sulfate -> Adenosine 5'-phosphosulfate + GDP + Phosphate + Diphosphate | cytosol | 2.7.7.4 | k141_3_37 and k141_3_38 | -
ADSK: Adenylyl-sulfate kinase | Adenosine 5'-phosphosulfate + ATP -> ADP + H+ + 3'-Phosphoadenylyl sulfate | cytosol | 2.7.1.25 | k141_3_36 or k141_3_38 or (k141_3_37 and k141_3_38) | -
PAPSR: Phosphoadenylyl-sulfate reductase (thioredoxin) | 3'-Phosphoadenylyl sulfate + Reduced thioredoxin -> 2 H+ + Adenosine 3',5'-bisphosphate + Sulfite + Oxidized thioredoxin | cytosol | 1.8.4.8 | k141_1_7 or k141_21_379 or k141_5_169 | -
BPNT: 3',5'-bisphosphate nucleotidase | H2O + Adenosine 3',5'-bisphosphate -> AMP + Phosphate | cytosol | 3.1.3.7, 3.1.3.97 | k141_3_34 | -
SULR: Sulfite reductase (NADPH2) | 5 H+ + 3 NADPH + Sulfite -> 3 H2O + Hydrogen sulfide + 3 NADP+ | cytosol | 1.8.1.2 | k141_5_13 or k141_7_18 | -
SERAT: Serine O-acetyltransferase | Acetyl-CoA + L-Serine <-> O-Acetyl-L-serine + CoA | cytosol | 2.3.1.30 | k141_2_10 or k141_5_383 | -
AHSERL4: Cysteine synthase  Thiosulfate | O-Acetyl-L-serine + Reduced thioredoxin + Thiosulfate -> Acetate + L-Cysteine + H+ + Sulfite + Oxidized thioredoxin | cytosol | 2.5.1.47, 2.5.1.49, 4.2.99.8 | k141_39_261 or k141_7_38 | -
SLCYSS: O-acetyl-L-serine sulfhydrylase | O-Acetyl-L-serine + Thiosulfate -> Acetate + S-Sulfo-L-cysteine | cytosol | 2.5.1.47 | k141_21_78 or k141_7_38 | -
SCYSSL: S-sulfo-L-cysteine sulfite lyase | 2 Reduced glutathione + S-Sulfo-L-cysteine -> L-Cysteine + Oxidized glutathione + H+ + Sulfite | cytosol | - | - | -